One subsystem of 1423749.3 (emmamglass/ProbioticsAndWomensHealth), a genome-scale metabolic model of Limosilactobacillus gastricus DSM 16045: 7 reactions and 6 genes.
The model file names no subsystems; reactions are grouped by the subsystem or pathway that their identifiers have in BiGG, VMH, KEGG or MetaCyc, so a group may be only a fragment of its pathway.
The model names genes by KEGG entries, such as lfe:LAF_0220. These are probably homologs, not this organism's own genes.

reaction | equation | compartment | EC | gene rule | PMID
6-Methylthiopurine 5'-Monophosphate Ribonucleotide:Diphosphate Phospho-D-Ribosyltransferase | 6-Methylmercaptopurine + PRPP ⇌ 6-Methylthioinosine-5'-monophosphate + PPi + H+ | cytosol | 2.4.2.8 | lfe:LAF_0220 | -
6-Thioinosine 5'-Monophosphate:Diphosphate Phospho-D-Ribosyltransferase | Mercaptopurine + PRPP ⇌ 6-Thioinosine 5'-monophosphate + PPi + H+ | cytosol | 2.4.2.8 | lfe:LAF_0220 | -
6-thioinosine 5'-monophosphate:NAD+ oxidoreductase | H2O + NAD + 6-Thioinosine 5'-monophosphate ⇌ 6-Thioxanthine 5'-monophosphate + NADH + H+ | cytosol | 1.1.1.205 | lor:AYI71_08935 | -
6-Thioxanthine 5'-Monophosphate:L-Glutamine Amido-Ligase (Amp-Forming) | L-Glutamine + 6-Thioxanthine 5'-monophosphate + H2O + ATP ⇌ 6-Thioguanosine monophosphate + L-Glutamate + PPi + AMP + 3 H+ | cytosol | 6.3.5.2 | lmu:LBLM1_00840 or lpp:lpp2859 | -
6-Thioguanosine Monophosphate:Diphosphate Phospho-D-Ribosyltransferase | Thioguanine + PRPP ⇌ PPi + H+ + 6-Thioguanosine monophosphate | cytosol | 2.4.2.8 | lfe:LAF_0220 | -
ATP:5-fluorodeoxyuridine 5'-phosphotransferase | Floxuridine + ATP ⇌ 5-Fluorodeoxyuridine monophosphate + ADP + H+ | cytosol | 2.7.1.21 | lre:Lreu_0451 | -
ATP:5-fluorouridine 5'-phosphotransferase | 5-Fluorouridine + ATP ⇌ 5-Fluorouridine monophosphate + ADP + H+ | cytosol | 2.7.1.48 | lmu:LBLM1_03165 | -

Subsystem: Drug metabolism - other enzymes